10-cis-heptadecenoyl-CoA degradation (yeast) in an organism or community that the file does not name
Subsystem of B_wexlerae (DriesClose/Validation-PaRMMoSaHN), a genome-scale metabolic model of an organism or community that the file does not name. It holds 5 reactions and 1 gene.

1. acyl-CoA oxidase (octadecanoyl-CoA), peroxisomal, EC 1.3.3.6
   H+ + O2 + strcoa -> H2O2 + (2E)-Octadecenoyl-CoA  (cytosol)
   Genes: KMAKEL_15255

2. acyl-CoA oxidase (hexadecanoyl-CoA), peroxisomal, EC 1.3.3.6
   O2 + Palmitoyl-CoA -> H2O2 + (2E)-Hexadecenoyl-CoA  (cytosol)
   Genes: KMAKEL_15255

3. acyl-CoA oxidase, EC 1.3.3.6
   O2 + Myristoyl-CoA -> H2O2 + (2E)-Tetradecenoyl-CoA  (cytosol)
   Genes: KMAKEL_15255

4. acyl-CoA oxidase (dodecanoyl-CoA), peroxisomal, EC 1.3.3.6
   O2 + Lauroyl-CoA -> H2O2 + (2E)-Dodecenoyl-CoA  (cytosol)
   Genes: KMAKEL_15255

5. acyl-CoA oxidase (decanoyl-CoA), peroxisomal, EC 1.3.3.6
   O2 + Decanoyl-CoA -> H2O2 + (2E)-Decenoyl-CoA  (cytosol)
   Genes: KMAKEL_15255